One subsystem of Gut microbiome atlas model msp_1444, a genome-scale metabolic model of Ruminococcaceae bacterium D5 (metagenomic species pangenome msp_1444): 4 reactions.
The model file names no subsystems; reactions are grouped by the subsystem or pathway that their identifiers have in BiGG, VMH, KEGG or MetaCyc, so a group may be only a fragment of its pathway.

1. Nicotinamide-D-ribonucleotide amidohydrolase, EC 3.5.1.42
   H2O + Nicotinamide ribonucleotide => NH3 + Nicotinate ribonucleotide  (cytosol)

2. Nicotinate D-ribonucleotide:pyrophosphate phosphoribosyltransferase, EC 2.4.2.11
   PPi + Nicotinate ribonucleotide <=> H+ + PRPP + Niacin  (cytosol)

3. ATP:nicotinamide-nucleotide adenylyltransferase, EC 2.7.7.1, 2.7.7.18
   ATP + Nicotinate ribonucleotide <=> PPi + Deamido-NAD  (cytosol)

4. Deamido-NAD+:L-glutamine amido-ligase (AMP-forming), EC 6.3.5.1
   H2O + ATP + L-Glutamine + Deamido-NAD => NAD + PPi + AMP + L-Glutamate  (cytosol)

Subsystem: Nicotinate and nicotinamide metabolism